One subsystem of Lactobacillus gasseri MV-22 (Tjmoutinho/Lactobacillus), a genome-scale metabolic model of Lactobacillus gasseri: 5 reactions and 8 genes.
The model file names no subsystems; reactions are grouped by the subsystem or pathway that their identifiers have in BiGG, VMH, KEGG or MetaCyc, so a group may be only a fragment of its pathway.

1. Malonyl-CoA:pyruvate carboxytransferase, EC 2.1.3.1
   Pyruvate + Malonyl-CoA <=> Acetyl-CoA + Oxaloacetate  (cytosol)
   Genes: 559301_._5_._peg_._174

2. (S)-2-Methyl-3-oxopropanoyl-CoA:pyruvate carboxyltransferase, EC 2.1.3.1
   Pyruvate + D-methylmalonyl-CoA <=> Oxaloacetate + Propionyl-CoA  (cytosol)
   Genes: 559301_._5_._peg_._174

3. propanoyl-CoA:phosphate propanoyltransferase, EC 2.3.1.-, 2.3.1.222, 2.3.1.8
   Phosphate + Propionyl-CoA <=> CoA + Propionyl phosphate  (cytosol)
   Genes: 559301_._5_._peg_._1834 or 559301_._5_._peg_._601

4. ATP:propanoate phosphotransferase, EC 2.7.2.1, 2.7.2.15
   ATP + Propionate <=> ADP + Propionyl phosphate  (cytosol)
   Genes: 559301_._5_._peg_._573 or 559301_._5_._peg_._934

5. 2-Hydroxybutyrate:NAD+ oxidoreductase, EC 1.1.1.27
   NAD + 2-Hydroxybutyrate <=> NADH + H+ + 2-Oxobutyrate  (cytosol)
   Genes: 559301_._5_._peg_._1071 or 559301_._5_._peg_._1099 or 559301_._5_._peg_._692

Subsystem: Propanoate metabolism